Cofactor and Prosthetic Group Biosynthesis in Ethanoligenens harbinense YUAN 3
Subsystem of EMBL GEMs Ethanoligenens harbinense YUAN 3, a genome-scale metabolic model of Ethanoligenens harbinense YUAN 3. It holds 104 reactions and 81 genes.
The model file names no subsystems; reactions are grouped by the subsystem or pathway that their identifiers have in BiGG, VMH, KEGG or MetaCyc, so a group may be only a fragment of its pathway.

- Apoprotein + CoA => Acyl carrier protein + H+ + Adenosine 3',5'-bisphosphate in the cytosol. Acyl-carrier protein synthase (EC 2.7.8.7), encoded by WP_083803780.1.
- 4-amino-4-deoxychorismate => 4-Aminobenzoate + H+ + Pyruvate in the cytosol. 4-aminobenzoate synthase (EC 4.1.3.38), encoded by WP_013485359.1.
- 4-Aminobenzoate + 6-hydroxymethyl-dihydropterin pyrophosphate => Dihydropteroate + Diphosphate in the cytosol. Dihydropteroate synthase (EC 2.5.1.15), encoded by WP_013485968.1.
- ATP + Dihydropteroate + L-Glutamate => ADP + 7,8-Dihydrofolate + H+ + Phosphate in the cytosol. Dihydrofolate synthase (EC 6.3.2.17), encoded by WP_013485382.1.
- 7,8-Dihydrofolate + H+ + NADPH <=> NADP+ + 5,6,7,8-Tetrahydrofolate in the cytosol. Dihydrofolate reductase (EC 1.5.1.3), no gene assigned.
- Glyceraldehyde 3-phosphate + H+ + Pyruvate => CO2 + 1-deoxy-D-xylulose 5-phosphate in the cytosol. 1-deoxy-D-xylulose 5-phosphate synthase (EC 2.2.1.7), encoded by WP_013485126.1.
- 1-deoxy-D-xylulose 5-phosphate + H+ + NADPH => 2-C-methyl-D-erythritol 4-phosphate + NADP+ in the cytosol. 1-deoxy-D-xylulose reductoisomerase (EC 1.1.1.267), encoded by WP_013485509.1.
- 2-C-methyl-D-erythritol 4-phosphate + CTP + H+ => 4-(cytidine 5'-diphospho)-2-C-methyl-D-erythritol + Diphosphate in the cytosol. 2-C-methyl-D-erythritol 4-phosphate cytidylyltransferase (EC 2.7.7.60), encoded by WP_041687308.1.
- 4-(cytidine 5'-diphospho)-2-C-methyl-D-erythritol + ATP => 2-phospho-4-(cytidine 5'-diphospho)-2-C-methyl-D-erythritol + ADP + H+ in the cytosol. 4-(cytidine 5'-diphospho)-2-C-methyl-D-erythritol kinase (EC 2.7.1.148), encoded by WP_013486071.1.
- 2-phospho-4-(cytidine 5'-diphospho)-2-C-methyl-D-erythritol => 2-C-methyl-D-erythritol 2,4-cyclodiphosphate + CMP in the cytosol. 2-C-methyl-D-erythritol 2,4-cyclodiphosphate synthase (EC 4.6.1.12), encoded by WP_013485226.1.
- 2-C-methyl-D-erythritol 2,4-cyclodiphosphate + NADH => 1-hydroxy-2-methyl-2-(E)-butenyl 4-diphosphate + H2O + NAD+ in the cytosol. 2C-methyl-D-erythritol 2,4 cyclodiphosphate dehydratase, encoded by WP_013485507.1.
- H+ + 1-hydroxy-2-methyl-2-(E)-butenyl 4-diphosphate + NADH => Dimethylallyl diphosphate + H2O + NAD+ in the cytosol. 1-hydroxy-2-methyl-2-(E)-butenyl 4-diphosphate reductase (dmpp) (EC 1.17.1.2), encoded by WP_013485350.1.
- Dimethylallyl diphosphate + Isopentenyl diphosphate => Geranyl diphosphate + Diphosphate in the cytosol. Dimethylallyltranstransferase (EC 2.5.1.1), encoded by WP_013485124.1.
- Geranyl diphosphate + Isopentenyl diphosphate => Farnesyl diphosphate + Diphosphate in the cytosol. Geranyltranstransferase (EC 2.5.1.10), encoded by WP_013485124.1.
- Farnesyl diphosphate + 5 Isopentenyl diphosphate => All-trans-Octaprenyl diphosphate + 5 Diphosphate in the cytosol. Octaprenyl pyrophosphate synthase (EC 2.5.1.90), no gene assigned.
- 1,4-Dihydroxy-2-naphthoate + All-trans-Octaprenyl diphosphate => 2-Demethylmenaquinone 8 + CO2 + H+ + Diphosphate in the cytosol. 1,4-dihydroxy-2-naphthoate octaprenyltransferase, no gene assigned.
- 2-Demethylmenaquinone 8 + S-Adenosyl-L-methionine => S-Adenosyl-L-homocysteine + H+ + Menaquinone 8 in the cytosol. S-adenosylmethione:2-demethylmenaquinone methyltransferase, encoded by WP_013484095.1.
- L-Aspartate + Menaquinone 8 => H+ + Iminoaspartate + Menaquinol 8 in the cytosol. L-aspartate oxidase, encoded by WP_013484011.1.
- Dihydroxyacetone phosphate + Iminoaspartate => 2 H2O + Phosphate + Quinolinate in the cytosol. Quinolinate synthase (EC 2.5.1.72), encoded by WP_013486229.1.
- 2 H+ + 5-Phospho-alpha-D-ribose 1-diphosphate + Quinolinate => CO2 + Nicotinate D-ribonucleotide + Diphosphate in the cytosol. Nicotinate-nucleotide diphosphorylase (carboxylating) (EC 2.4.2.19), encoded by WP_013486121.1 or WP_041686958.1.
- Farnesyl diphosphate + 8 Isopentenyl diphosphate => 8 Diphosphate + Undecaprenyl diphosphate in the cytosol. Undecaprenyl diphosphate synthase (EC 2.5.1, 2.5.1.31, 2.5.1.), encoded by WP_013485511.1.
- Isopentenyl diphosphate <=> Dimethylallyl diphosphate in the cytosol. Isopentenyl-diphosphate D-isomerase (EC 5.3.3.2), encoded by WP_013484135.1.
- H+ + 1-hydroxy-2-methyl-2-(E)-butenyl 4-diphosphate + NADH => H2O + Isopentenyl diphosphate + NAD+ in the cytosol. 1-hydroxy-2-methyl-2-(E)-butenyl 4-diphosphate reductase (ipdp) (EC 1.17.1.2), encoded by WP_013485350.1.
- ATP + L-Cysteine + 1-deoxy-D-xylulose 5-phosphate + L-Tyrosine => 4-Methyl-5-(2-phosphoethyl)-thiazole + L-Alanine + AMP + CO2 + H+ + H2O + Diphosphate + 4-Hydroxy-benzyl alcohol in the cytosol. Thiazole phosphate synthesis, encoded by WP_013484109.1.
- 2-Methyl-4-amino-5-hydroxymethylpyrimidine diphosphate + 4-Methyl-5-(2-phosphoethyl)-thiazole + H+ => Diphosphate + Thiamin monophosphate in the cytosol. Thiamine-phosphate diphosphorylase (EC 2.5.1.3), encoded by WP_013484000.1 or WP_013485390.1.
- ATP + Thiamin monophosphate => ADP + Thiamine diphosphate in the cytosol. Thiamine-phosphate kinase (EC 2.7.4.16), no gene assigned.
- L-Alanine + Pyridoxal 5'-phosphate => Pyridoxamine 5'-phosphate + Pyruvate in the cytosol. Alanine transaminase, encoded by WP_013484413.1.
- H2O + Pyridoxamine 5'-phosphate => Phosphate + Pyridoxamine in the cytosol. Hypothetical enyme (EC 3.1.3.74), encoded by WP_013484993.1.
- ATP + Pyridoxamine => ADP + H+ + Pyridoxamine 5'-phosphate in the cytosol. Pyridoxamine kinase (EC 2.7.1.35), encoded by WP_013485873.1.
- H2O + O2 + Pyridoxamine 5'-phosphate => Hydrogen peroxide + Ammonium + Pyridoxal 5'-phosphate in the cytosol. Pyridoxamine 5'-phosphate oxidase (EC 1.4.3.5), encoded by WP_013485826.1.
- D-Alanine + Pyridoxal 5'-phosphate => Pyridoxamine 5'-phosphate + Pyruvate in the cytosol. D-alanine transaminase, encoded by WP_013484413.1.
- H2O + Pyridoxal 5'-phosphate => Phosphate + Pyridoxal in the cytosol. Pyridoxal 5-phosphate phosphatase (EC 3.1.3.74), encoded by WP_013484752.1 or WP_013484993.1 or WP_013485374.1.
- ATP + Pyridoxal => ADP + H+ + Pyridoxal 5'-phosphate in the cytosol. Pyridoxal kinase (EC 2.7.1.35), encoded by WP_013485873.1.
- ATP + Dehydroglycine + 1-deoxy-D-xylulose 5-phosphate + H+ + IscS with bound sulfur + NADPH => 4-Methyl-5-(2-phosphoethyl)-thiazole + AMP + CO2 + 2 H2O + IscS sulfur acceptor protein + NADP+ + Diphosphate in the cytosol. Thiazole phosphate synthesis, encoded by (WP_013485390.1 and WP_013485391.1 and WP_013485534.1 and WP_013486346.1) or (WP_013485390.1 and WP_013485391.1 and WP_013485534.1 and WP_041687512.1) or (WP_013485390.1 and WP_013485391.1 and WP_013486152.1 and WP_013486346.1) or (WP_013485390.1 and WP_013485391.1 and WP_013486152.1 and WP_041687512.1).
- L-Cysteine + IscS sulfur acceptor protein => L-Alanine + IscS with bound sulfur in the cytosol. ISC Cysteine desulfuration, encoded by WP_013485534.1 or WP_013486152.1.
- [2Fe-1S] desulfurated iron-sulfur cluster + IscS with bound sulfur + IscU scaffold protein => 4 H+ + IscS sulfur acceptor protein + IscU with bound [2Fe-2S] cluster in the cytosol. ISC [2Fe-2S] regeneration, encoded by WP_013486152.1 and WP_013486464.1.
- 4 H+ + IscU with bound [2Fe-2S] cluster => [2Fe-2S] iron-sulfur cluster + IscU scaffold protein in the cytosol. ISC [2Fe-2S] Transfer, no gene assigned.
- [2Fe-2S] iron-sulfur cluster + S-Adenosyl-L-methionine + Dethiobiotin => [2Fe-1S] desulfurated iron-sulfur cluster + Biotin + 5'-Deoxyadenosine + H+ + L-Methionine in the cytosol. Biotin synthase, encoded by WP_013485272.1.
- Dethiobiotin + 2 Sulfur <=> Biotin + Hydrogen sulfide in the cytosol. Biotin synthase (EC 2.8.1.6), encoded by WP_013484021.1.
- 5'-Deoxyadenosine + H2O => 5'-deoxyribose + Adenine in the cytosol. 5'-deoxyadenosine nuclosidase, no gene assigned.
- 2-Demethylmenaquinol 8 + S-Adenosyl-L-methionine => S-Adenosyl-L-homocysteine + H+ + Menaquinol 8 in the cytosol. S-adenosylmethione:2-demthylmenaquinole methyltransferase (menaquinone 8) (EC 2.1.1.163), encoded by WP_013484095.1.
- 5-amino-1-(5-phospho-D-ribosyl)imidazole + H2O + NAD+ => 4-Amino-2-methyl-5-phosphomethylpyrimidine + 2 Formate + 3 H+ + NADH in the cytosol. 4-amino-2-methyl-5-phosphomethylpyrimidine synthetase, encoded by WP_013484204.1.
- 4-Amino-2-methyl-5-phosphomethylpyrimidine + ATP => 2-Methyl-4-amino-5-hydroxymethylpyrimidine diphosphate + ADP in the cytosol. Phosphomethylpyrimidine kinase (EC 2.7.4.7), encoded by WP_013484000.1.
- L-Aspartate + Ubiquinone-8 => H+ + Iminoaspartate + Ubiquinol-8 in the cytosol. L-aspartate oxidase, encoded by WP_013484011.1.
- L-Aspartate + Fumarate => H+ + Iminoaspartate + Succinate in the cytosol. L-aspartate oxidase (EC 1.5.99), encoded by WP_013484011.1.
- L-Aspartate + O2 => H+ + Hydrogen peroxide + Iminoaspartate in the cytosol. L-aspartate oxidase (EC 1.4.3.16), encoded by WP_013484011.1.
- S-Adenosyl-L-methionine + Dethiobiotin + Sulfur => Biotin + 5'-Deoxyadenosine + H+ + L-Methionine in the cytosol. Biotin synthase (EC 2.8.1.6), encoded by WP_013485272.1.
- D-Ribulose 5-phosphate => 3,4-dihydroxy-2-butanone 4-phosphate + Formate + H+ in the cytosol. 3,4-Dihydroxy-2-butanone-4-phosphate synthase (EC 4.1.99.12), encoded by WP_013484577.1.
- 4-(1-D-Ribitylamino)-5-aminouracil + 3,4-dihydroxy-2-butanone 4-phosphate => 6,7-Dimethyl-8-(1-D-ribityl)lumazine + 2 H2O + Phosphate in the cytosol. Riboflavin synthase (EC 2.5.1.78), encoded by WP_013484576.1 or (WP_013484576.1 and WP_013484578.1).
- 2 6,7-Dimethyl-8-(1-D-ribityl)lumazine => 4-(1-D-Ribitylamino)-5-aminouracil + Riboflavin in the cytosol. Riboflavin synthase (EC 2.5.1.9), encoded by WP_013484576.1 or (WP_013484576.1 and WP_013484578.1).
- ATP + Riboflavin => ADP + FMN + H+ in the cytosol. Riboflavin kinase (EC 2.7.1.26), encoded by WP_041686941.1.
- ATP + FMN + H+ => FAD + Diphosphate in the cytosol. FMN adenylyltransferase (EC 2.7.7.2), encoded by WP_041686941.1.
- FMN + H+ + NADH => Reduced FMN + NAD+ in the cytosol. FMN reductase (EC 1.5.1.42), encoded by WP_013486542.1.
- D-Erythrose 4-phosphate + H2O + NAD+ <=> 4-Phospho-D-erythronate + 2 H+ + NADH in the cytosol. Erythrose 4-phosphate dehydrogenase (EC 1.2.1.72), encoded by WP_013486440.1.
- 4-Phospho-D-erythronate + NAD+ <=> H+ + NADH + 2-Oxo-3-hydroxy-4-phosphobutanoate in the cytosol. Erythronate 4-phosphate (4per) dehydrogenase (EC 1.1.1.290), no gene assigned.
- L-Glutamate + 2-Oxo-3-hydroxy-4-phosphobutanoate <=> 2-Oxoglutarate + O-Phospho-4-hydroxy-L-threonine in the cytosol. O-Phospho-4-hydroxy-L-threonine:2-oxoglutarate aminotransferase (EC 2.6.1.52), encoded by WP_083803534.1.
- H2O + O-Phospho-4-hydroxy-L-threonine => 4-Hydroxy-L-threonine + Phosphate in the cytosol. 4-Hydroxy-L-threonine synthase (EC 4.2.3.1), encoded by WP_013484401.1.
- 4-Hydroxy-L-threonine + ATP => ADP + H+ + O-Phospho-4-hydroxy-L-threonine in the cytosol. 4-Hydroxy-L-threonine kinase (EC 2.7.1), no gene assigned.
- ATP + GDP => AMP + H+ + Guanosine 3',5'-bis(diphosphate) in the cytosol. GDP diphosphokinase (EC 2.7.6.5), encoded by WP_013484305.1.
- H2O + Guanosine 3',5'-bis(diphosphate) => GDP + Diphosphate in the cytosol. Guanosine-3',5'-bis(diphosphate) 3'-diphosphatase (EC 3.1.7.2), encoded by WP_083803580.1.
- Oxidized glutathione + H+ + NADPH <=> 2 Reduced glutathione + NADP+ in the cytosol. Glutathione oxidoreductase (EC 1.8.1.7), no gene assigned.
- GTP + H2O => 2-Amino-4-hydroxy-6-(erythro-1,2,3-trihydroxypropyl)dihydropteridine triphosphate + Formate + H+ in the cytosol. GTP cyclohydrolase I (EC 3.5.4.16), encoded by WP_013485967.1.
- 2-Amino-4-hydroxy-6-(erythro-1,2,3-trihydroxypropyl)dihydropteridine triphosphate + H2O => Dihydroneopterin monophosphate + H+ + Diphosphate in the cytosol. Dihydroneopterin triphosphate pyrophosphatase (EC 3.6.1.67), encoded by WP_013484841.1 or WP_013485617.1 or WP_083803695.1.
- Dihydroneopterin monophosphate + H2O => Dihydroneopterin + Phosphate in the cytosol. Dihydroneopterin monophosphate dephosphorylase (EC 3.6.1.-), encoded by WP_013485617.1.
- Dihydroneopterin <=> 6-hydroxymethyl dihydropterin + Glycolaldehyde in the cytosol. Dihydroneopterin aldolase reversible (EC 4.1.2.25), encoded by WP_013484595.1 or WP_013485969.1.
- 6-hydroxymethyl dihydropterin + ATP => 6-hydroxymethyl-dihydropterin pyrophosphate + AMP + H+ in the cytosol. 6-hydroxymethyl-dihydropterin pyrophosphokinase (EC 2.7.6.3), encoded by WP_013485970.1.
- GTP + 3 H2O => 2,5-Diamino-6-(ribosylamino)-4-(3H)-pyrimidinone 5'-phosphate + Formate + 2 H+ + Diphosphate in the cytosol. GTP cyclohydrolase II (25drapp) (EC 3.5.4.25), encoded by WP_013484577.1.
- 2,5-Diamino-6-(ribosylamino)-4-(3H)-pyrimidinone 5'-phosphate + H+ + H2O => 5-Amino-6-(5'-phosphoribosylamino)uracil + Ammonium in the cytosol. Diaminohydroxyphosphoribosylaminopryrimidine deaminase (25drapp) (EC 3.5.4.26), encoded by WP_013484579.1.
- 5-Amino-6-(5'-phosphoribosylamino)uracil + H+ + NADPH => 5-Amino-6-(5'-phosphoribitylamino)uracil + NADP+ in the cytosol. 5-amino-6-(5-phosphoribosylamino)uracil reductase (EC 1.1.1.193), encoded by WP_013484579.1.
- 5-Amino-6-(5'-phosphoribitylamino)uracil + H2O => 4-(1-D-Ribitylamino)-5-aminouracil + Phosphate in the cytosol. Pyrimidine phosphatase (EC 3.1.3.-), no gene assigned.
- ATP + GTP => AMP + Guanosine 3'-diphosphate 5'-triphosphate + H+ in the cytosol. GTP diphosphokinase (EC 2.7.6.5), encoded by WP_013484305.1.
- Guanosine 3'-diphosphate 5'-triphosphate + H2O => GTP + Diphosphate in the cytosol. Guanosine 3'-diphosphate 5'-triphosphate 3'-diphosphatase (EC 3.1.7.2), encoded by WP_083803580.1.
- Guanosine 3'-diphosphate 5'-triphosphate + H2O => H+ + Phosphate + Guanosine 3',5'-bis(diphosphate) in the cytosol. Guanosine-5'-triphosphate,3'-diphosphate diphosphatase (EC 3.6.1.40), encoded by WP_083803748.1.
- 4-Amino-5-hydroxymethyl-2-methylpyrimidine + ATP => 4-Amino-2-methyl-5-phosphomethylpyrimidine + ADP + H+ in the cytosol. Hydroxymethylpyrimidine kinase (ATP) (EC 2.7.1.49), encoded by WP_013484000.1 or WP_013485873.1.
- 3-Methyl-2-oxobutanoate + H2O + 5,10-Methylenetetrahydrofolate => 2-Dehydropantoate + 5,6,7,8-Tetrahydrofolate in the cytosol. 3-methyl-2-oxobutanoate hydroxymethyltransferase (EC 2.1.2.11), encoded by WP_049776632.1.
- 2-Dehydropantoate + H+ + NADPH => NADP+ + (R)-Pantoate in the cytosol. 2-dehydropantoate 2-reductase (EC 1.1.1.169), encoded by WP_013484151.1 or WP_013486458.1.
- Beta-Alanine + ATP + (R)-Pantoate => AMP + H+ + (R)-Pantothenate + Diphosphate in the cytosol. Pantothenate synthase (EC 6.3.2.1), encoded by WP_013484038.1 or WP_013485352.1.
- ATP + (R)-Pantothenate => D-4'-Phosphopantothenate + ADP + H+ in the cytosol. Pantothenate kinase (EC 2.7.1.33), encoded by WP_013486045.1.
- D-4'-Phosphopantothenate + CTP + L-Cysteine => N-((R)-4-Phosphopantothenoyl)-L-cysteine + CMP + H+ + Diphosphate in the cytosol. Phosphopantothenate-cysteine ligase (EC 6.3.2.5), encoded by WP_013485322.1.
- N-((R)-4-Phosphopantothenoyl)-L-cysteine + H+ => CO2 + Pantetheine 4'-phosphate in the cytosol. Phosphopantothenoylcysteine decarboxylase (EC 4.1.1.36), encoded by WP_013485322.1 or WP_013485323.1.
- ATP + H+ + Pantetheine 4'-phosphate => Dephospho-CoA + Diphosphate in the cytosol. Pantetheine-phosphate adenylyltransferase (EC 2.7.7.3), encoded by WP_013485926.1.
- ATP + Dephospho-CoA => ADP + CoA + H+ in the cytosol. Dephospho-CoA kinase (EC 2.7.1.24), encoded by WP_013486554.1.
- H2O + NAD+ => AMP + 2 H+ + NMN in the cytosol. NAD diphosphatase (EC 3.6.1.9), encoded by WP_013484954.1.
- ATP + H+ + NMN => NAD+ + Diphosphate in the cytosol. Nicotinamide-nucleotide adenylyltransferase (EC 2.7.7.18), encoded by WP_013484292.1.
- ATP + NAD+ => ADP + H+ + NADP+ in the cytosol. NAD kinase (EC 2.7.1.23), encoded by WP_013485128.1.
- H2O + NAD+ => ADPribose + H+ + Nicotinamide in the cytosol. NAD nucleosidase (EC 3.5.1.-), no gene assigned.
- H2O + Nicotinamide => Nicotinate + Ammonium in the cytosol. Nicotinamidase (EC 3.5.1.19), encoded by WP_013484927.1 or WP_013484928.1 or WP_013485394.1.
- ATP + Deamino-NAD+ + Ammonium => AMP + H+ + NAD+ + Diphosphate in the cytosol. NAD synthase (nh3) (EC 6.3.1.5), encoded by WP_013485822.1.
- O-Succinylbenzoyl-CoA => CoA + 1,4-Dihydroxy-2-naphthoate in the cytosol. Naphthoate synthase (EC 4.1.3.36), no gene assigned.
- S-Adenosyl-L-methionine + NADPH + L-Tyrosine => P-Cresol + 5'-Deoxyadenosine + Dehydroglycine + H+ + L-Methionine + NADP+ in the cytosol. Tyrosine lyase (EC 4.1.99.19), encoded by WP_013485388.1.
- Coproporphyrinogen III + 2 H+ + O2 => 2 CO2 + 2 H2O + Protoporphyrinogen IX in the cytosol. Coproporphyrinogen oxidase (O2 required) (EC 1.3.3.3), encoded by WP_013484309.1 or WP_013485525.1.
- 1.5 O2 + Protoporphyrinogen IX => 3 H2O + Protoporphyrin in the cytosol. Protoporphyrinogen oxidase (aerobic) (EC 1.3.3.4), encoded by WP_083803650.1 or WP_083803698.1.
- Fe2+ + Protoporphyrin => 2 H+ + Protoheme in the cytosol. Ferrochelatase (EC 4.99.1.1), no gene assigned.
- 3 Fumarate + Protoporphyrinogen IX => Protoporphyrin + 3 Succinate in the cytosol. Protoporphyrinogen oxidase (anaerobic) (EC 1.3.3.4), encoded by WP_083803650.1.
- 2 S-Adenosyl-L-methionine + Coproporphyrinogen III => 2 CO2 + 2 5'-Deoxyadenosine + 2 L-Methionine + Protoporphyrinogen IX in the cytosol. Oxygen Independent coproporphyrinogen-III oxidase (EC 1.3.99.22), encoded by WP_013484285.1.
- L-Glutamate 1-semialdehyde <=> 5-Amino-4-oxopentanoate in the cytosol. Glutamate-1-semialdehyde aminotransferase (EC 5.4.3.8), encoded by WP_013486566.1.
- 2 5-Amino-4-oxopentanoate => H+ + 2 H2O + Porphobilinogen in the cytosol. Porphobilinogen synthase (EC 4.2.1.24), no gene assigned.
- H2O + 4 Porphobilinogen => Hydroxymethylbilane + 4 Ammonium in the cytosol. Hydroxymethylbilane synthase (EC 4.3.1.8), no gene assigned.
- Hydroxymethylbilane => H2O + Uroporphyrinogen III in the cytosol. Uroporphyrinogen-III synthase (EC 4.2.1.75), no gene assigned.
- 4 H+ + Uroporphyrinogen III => 4 CO2 + Coproporphyrinogen III in the cytosol. Uroporphyrinogen decarboxylase (uroporphyrinogen III) (EC 4.1.1.37), no gene assigned.
- L-Glutamyl-tRNA(Glu) + H+ + NADPH => L-Glutamate 1-semialdehyde + NADP+ + TRNA (Glu) in the cytosol. Glutamyl-tRNA reductase (EC 1.2.1.70), no gene assigned.
- ATP + L-Glutamate + TRNA (Glu) => AMP + L-Glutamyl-tRNA(Glu) + Diphosphate in the cytosol. Glutamyl-tRNA synthetase (EC 6.1.1.24), encoded by WP_013484211.1.
- H2O + Pyridoxine 5'-phosphate => Phosphate + Pyridoxine in the cytosol. Pyridoxine 5-phosphate phosphatase (EC 3.1.3.74), encoded by WP_013484752.1 or WP_013484993.1.
- ATP + Pyridoxine => ADP + H+ + Pyridoxine 5'-phosphate in the cytosol. Pyridoxine kinase (EC 2.7.1.35), encoded by WP_013485873.1.

Genes: WP_013484401.1, WP_083803780.1, WP_013485359.1, WP_013484413.1, WP_013484095.1, WP_013484204.1, WP_013484579.1, WP_013484011.1, WP_013484021.1, WP_013485272.1, WP_013486071.1, WP_013484309.1, WP_013485525.1, WP_013484285.1, WP_013484577.1, WP_013485382.1, WP_013484595.1, WP_013485969.1, WP_013485968.1, WP_013485124.1, WP_013485350.1, WP_013485617.1, WP_013484841.1, WP_083803695.1, WP_013486554.1, WP_013484151.1, WP_013486458.1, WP_013485509.1, WP_013485126.1, WP_013486440.1, WP_041686941.1, WP_013486542.1, WP_013486566.1, WP_013484305.1, WP_083803580.1, WP_013484211.1, WP_013485967.1, WP_083803748.1, WP_013484000.1, WP_013485873.1, WP_013485970.1, WP_013484993.1, WP_013486152.1, WP_013486464.1, WP_013485534.1, WP_013484135.1, WP_013485507.1, WP_013485226.1, WP_041687308.1, WP_049776632.1, WP_013484954.1, WP_013485128.1, WP_013485822.1, WP_013484292.1, WP_013484927.1, WP_013484928.1, WP_013485394.1, WP_013486121.1, WP_041686958.1, WP_083803534.1, WP_013484038.1, WP_013485352.1, WP_013484752.1, WP_013486045.1, WP_013485322.1, WP_013485323.1, WP_083803650.1, WP_083803698.1, WP_013485926.1, WP_013485826.1, WP_013485374.1, WP_013486229.1, WP_013484576.1, WP_013484578.1, WP_013484109.1, WP_013485390.1, WP_013485391.1, WP_013486346.1, WP_041687512.1, WP_013485388.1, WP_013485511.1